Cell Envelope Biosynthesis in Helicobacter pylori 26695
Subsystem of HP (mendessoares/MMinte), a genome-scale metabolic model of Helicobacter pylori 26695. It holds 16 reactions and 14 genes.
The model file names no subsystems; reactions are grouped by the subsystem or pathway that their identifiers have in BiGG, VMH, KEGG or MetaCyc, so a group may be only a fragment of its pathway.

- 2 ala-D + ATP C10H12N5O13P3 <=> ADP C10H12N5O10P2 + D-Alanyl-D-alanine + H+ + Phosphate in the cytosol. D-alanine-D-alanine ligase (reversible) (EC 6.3.2.4), encoded by HP0738.
- D-Alanyl-D-alanine + ATP C10H12N5O13P3 + UDP-N-acetylmuramoyl-L-alanyl-D-gamma-glutamyl-meso-2,6-diaminopimelate => ADP C10H12N5O10P2 + H+ + Phosphate + UDP-N-acetylmuramoyl-L-alanyl-D-glutamyl-meso-2,6-diaminopimeloyl-D-alanyl-D-alanine in the cytosol. UDP-N-acetylmuramoyl-L-alanyl-D-glutamyl-meso-2,6-diaminopimeloyl-D-alanyl-D-alanine synthetase (EC 6.3.2.10), encoded by HP0740.
- Undecaprenyl phosphate + UDP-N-acetylmuramoyl-L-alanyl-D-glutamyl-meso-2,6-diaminopimeloyl-D-alanyl-D-alanine => Undecaprenyl-diphospho-N-acetylmuramoyl-L-alanyl-D-glutamyl-meso-2,6-diaminopimeloyl-D-alanyl-D-alanine + UMP C9H11N2O9P in the cytosol. phospho-N-acetylmuramoyl-pentapeptide-transferase (meso-2,6-diaminopimelate) (EC 2.7.8.13), encoded by HP0493.
- UDP-N-acetyl-D-glucosamine + Undecaprenyl-diphospho-N-acetylmuramoyl-L-alanyl-D-glutamyl-meso-2,6-diaminopimeloyl-D-alanyl-D-alanine => H+ + Undecaprenyl-diphospho-N-acetylmuramoyl-(N-acetylglucosamine)-L-ala-D-glu-meso-2,6-diaminopimeloyl-D-ala-D-ala + UDP C9H11N2O12P2 in the cytosol. UDP-N-acetylglucosamine-N-acetylmuramyl-(pentapeptide)pyrophosphoryl-undecaprenol N-acetylglucosamine transferase (EC 2.4.1.227), encoded by HP1155.
- Acetyl-CoA + D-Glucosamine 1-phosphate => N-Acetyl-D-glucosamine 1-phosphate + Coenzyme A + H+ in the cytosol. glucosamine-1-phosphate N-acetyltransferase (EC 2.3.1.157, 2.3.1.4), encoded by HP0683.
- N-Acetyl-D-glucosamine 1-phosphate + H+ + UTP C9H11N2O15P3 => Diphosphate + UDP-N-acetyl-D-glucosamine in the cytosol. UDP-N-acetylglucosamine diphosphorylase (EC 2.7.7.23), encoded by HP0683.
- Phosphoenolpyruvate + UDP-N-acetyl-D-glucosamine => Phosphate + UDP-N-acetyl-3-O-(1-carboxyvinyl)-D-glucosamine in the cytosol. UDP-N-acetylglucosamine 1-carboxyvinyltransferase (EC 2.5.1.7), encoded by HP0648.
- H+ [cytosol] + Nicotinamide adenine dinucleotide phosphate - reduced [cytosol] + UDP-N-acetyl-3-O-(1-carboxyvinyl)-D-glucosamine [cytosol] => Nicotinamide adenine dinucleotide phosphate [cytosol] + UDP-N-acetylmuramate [[]. UDP-N-acetylenolpyruvoylglucosamine reductase (EC 1.3.1.98), encoded by HP1418.
- ala-L [cytosol] + ATP C10H12N5O13P3 [cytosol] + UDP-N-acetylmuramate [[] => ADP C10H12N5O10P2 [cytosol] + H+ [cytosol] + Phosphate [cytosol] + UDP-N-acetylmuramoyl-L-alanine [cytosol]. UDP-N-acetylmuramoyl-L-alanine synthetase (EC 6.3.2.8), encoded by HP0623.
- ATP C10H12N5O13P3 + glu-D + UDP-N-acetylmuramoyl-L-alanine => ADP C10H12N5O10P2 + H+ + Phosphate + UDP-N-acetylmuramoyl-L-alanyl-D-glutamate in the cytosol. UDP-N-acetylmuramoyl-L-alanyl-D-glutamate synthetase (EC 6.3.2.9), encoded by HP0494.
- Meso-2,6-Diaminoheptanedioate + ATP C10H12N5O13P3 + UDP-N-acetylmuramoyl-L-alanyl-D-glutamate => ADP C10H12N5O10P2 + H+ + Phosphate + UDP-N-acetylmuramoyl-L-alanyl-D-gamma-glutamyl-meso-2,6-diaminopimelate in the cytosol. UDP-N-acetylmuramoyl-L-alanyl-D-glutamyl-meso-2,6-diaminopimelate synthetase (EC 6.3.2.13), encoded by HP1494.
- D-Fructose 6-phosphate + gln-L => D-Glucosamine 6-phosphate + glu-L in the cytosol. glutamine-fructose-6-phosphate transaminase (EC 2.6.1.16), encoded by HP1532.
- D-Glucosamine 1-phosphate <=> D-Glucosamine 6-phosphate in the cytosol. phosphoglucosamine mutase (EC 5.4.2.10), encoded by HP0075.
- glu-D <=> glu-L in the cytosol. glutamate racemase (EC 5.1.1.3), encoded by HP0549.
- GDP-D-mannose => GDP-4-dehydro-6-deoxy-D-mannose + H2O in the cytosol. GDP-D-mannose dehydratase (EC 4.2.1.47), encoded by HP0044.
- H2O + Undecaprenyl diphosphate => H+ + Phosphate + Undecaprenyl phosphate in the cytosol. undecaprenyl-diphosphatase, no gene assigned.